phenylethylamine degradation I in an organism or community that the file does not name
Subsystem of AOryzifermentans (Anna-cell/mimeco), a genome-scale metabolic model of an organism or community that the file does not name. It holds 19 reactions and 6 genes.

- H2O + O2 + Tryptamine → NH3 + H2O2 + Indoleacetaldehyde in the cytosol. Tryptamine:oxygen oxidoreductase(deaminating)(flavin-containing) (EC 1.4.3.4, 1.4.3.9), encoded by WP_006116456.1. KEGG R02173; MetaNetX MNXR104952.
- H2O + O2 + Tyramine → NH3 + H2O2 + 4-Hydroxyphenylacetaldehyde in the cytosol. Tyramine:oxygen oxidoreductase(deaminating)(flavin-containing) (EC 1.4.3.4, 1.4.3.9), encoded by WP_006116456.1. KEGG R02382; MetaNetX MNXR104996.
- H2O + O2 + Aminoacetone → NH3 + H2O2 + 2-Oxopropanal in the cytosol. Aminoacetone:oxygen oxidoreductase(deaminating)(flavin-containing) (EC 1.4.3.4, 1.4.3.9), encoded by WP_006116456.1. KEGG R02529; MetaNetX MNXR95149.
- H2O + O2 + Arterenol → NH3 + H2O2 + 3,4-Dihydroxymandelaldehyde in the cytosol. 4-[(1R)-2-Amino-1-hydroxyethyl]-1,2-benzenediol:oxygen oxidoreductase(deaminating)(flavin-containing) (EC 1.4.3.4, 1.4.3.9), encoded by WP_006116456.1. KEGG R02532; MetaNetX MNXR94988.
- H2O + O2 + Phenethylamine → NH3 + H2O2 + alpha-Tolualdehyde in the cytosol. Phenethylamine:oxygen oxidoreductase (deaminating) (EC 1.4.3.4, 1.4.3.9), encoded by WP_006116456.1. KEGG R02613; MetaNetX MNXR102461.
- H2O + NAD + alpha-Tolualdehyde ⇌ H+ + NADH + PACT in the cytosol. Phenylacetaldehyde:NAD+ oxidoreductase (EC 1.2.1.39), encoded by WP_006116615.1 or WP_063353568.1 or WP_089179393.1 or WP_089179402.1 or WP_089179531.1. KEGG R02536; MetaNetX MNXR95743.
- H2O + O2 + Serotonin → NH3 + H2O2 + 5-Hydroxyindoleacetaldehyde in the cytosol. 5-Hydroxytryptamine:oxygen oxidoreductase(deaminating)(flavin-containing) (EC 1.4.3.4, 1.4.3.9), encoded by WP_006116456.1. KEGG R02908; MetaNetX MNXR95082.
- H2O + O2 + L-Adrenaline → H2O2 + 3,4-Dihydroxymandelaldehyde + Methanamine in the cytosol. 4-[(1R)-1-Hydroxy-2-(methylamino)ethyl]-1,2-benzenediol:oxygen oxidoreductase(deaminating)(flavin-containing) (EC 1.4.3.4, 1.4.3.9), encoded by WP_006116456.1. KEGG R02919; MetaNetX MNXR107825.
- H2O + O2 + N-Acetylputrescine → NH3 + H2O2 + N4-Acetylaminobutanal in the cytosol. N-Acetylputrescine:oxygen oxidoreductase(deaminating)(flavin-containing) (EC 1.4.3.4, 1.4.3.9), encoded by WP_006116456.1. KEGG R04025; MetaNetX MNXR95900.
- H2O + O2 + Dopamine → NH3 + H2O2 + Protocatechuatealdehyde in the cytosol. 4-(2-Aminoethyl)-1,2-benzenediol:oxygen oxidoreductase(deaminating)(flavin-containing) (EC 1.4.3.4, 1.4.3.9), encoded by WP_006116456.1. KEGG R04300; MetaNetX MNXR94989.
- H2O + O2 + 3-Methylhistamine → NH3 + H2O2 + Methylimidazoleacetaldehyde in the cytosol. N-Methylhistamine:oxygen oxidoreductase (deaminating) (copper-containing) (EC 1.4.3.4, 1.4.3.9), encoded by WP_006116456.1. KEGG R04674; MetaNetX MNXR109037.
- H2O + O2 + 3-Methoxytyramine → NH3 + H2O2 + 3-Methoxy-4-hydroxyphenylacetaldehyde in the cytosol. 3-Methoxytyramine:oxygen oxidoreductase (deaminating) (copper-containing) (EC 1.4.3.4, 1.4.3.9), encoded by WP_006116456.1. KEGG R04890; MetaNetX MNXR94931.
- H2O + O2 + L-Normetanephrine → NH3 + H2O2 + 3-Methoxy-4-hydroxyphenylglycolaldehyde in the cytosol. L-Normetanephrine:oxygen oxidoreductase (deaminating) (copper-containing) (EC 1.4.3.4, 1.4.3.9), encoded by WP_006116456.1. KEGG R04893; MetaNetX MNXR109198.
- H2O + O2 + L-Metanephrine → H2O2 + Methanamine + 3-Methoxy-4-hydroxyphenylglycolaldehyde in the cytosol. L-Metanephrine:oxygen oxidoreductase (deaminating) (flavin-containing) (EC 1.4.3.4, 1.4.3.9), encoded by WP_006116456.1. KEGG R04894; MetaNetX MNXR109199.
- O2 + 3-Hydroxykynurenamine → NH3 + H2O2 + Quinoline-4,8-diol in the cytosol. 3-Hydroxykynurenamine:oxygen oxidoreductase(deaminating)(flavin-containing) (EC 1.4.3.4, 1.4.3.9), encoded by WP_006116456.1. KEGG R04907; MetaNetX MNXR94907.
- O2 + 5-Hydroxykynurenamine → NH3 + H2O2 + Quinoline-4,6-diol in the cytosol. 5-Hydroxykynurenamine:oxygen oxidoreductase(deaminating)(flavin-containing) (EC 1.4.3.4, 1.4.3.9), encoded by WP_006116456.1.
- H2O + O2 + Didemethylcitalopram → NH3 + H2O2 + Citalopram aldehyde in the cytosol. didemethylcitalopram:oxygen oxidoreductase(deaminating)(flavin-containing) (EC 1.4.3.4, 1.4.3.9), encoded by WP_006116456.1. KEGG R08348; MetaNetX MNXR97217.
- H2O + O2 + Citalopram → H2O2 + Citalopram aldehyde + (CH3)2NH in the cytosol. Citalopram:oxygen oxidoreductase(deaminating)(flavin-containing) (EC 1.4.3.4, 1.4.3.9), encoded by WP_006116456.1. KEGG R08346; MetaNetX MNXR111897.
- H2O + O2 + Demethylcitalopram → H2O2 + Methanamine + Citalopram aldehyde in the cytosol. Demethylcitalopram:oxygen oxidoreductase(deaminating)(flavin-containing) (EC 1.4.3.4, 1.4.3.9), encoded by WP_006116456.1. KEGG R08347; MetaNetX MNXR111898.

Genes: WP_006116456.1, WP_006116615.1, WP_063353568.1, WP_089179393.1, WP_089179402.1, WP_089179531.1